One subsystem of SRR9220650.asm1 (Gibbons-Lab/2021_microbiome_course_data), a genome-scale metabolic model of an organism or community that the file does not name: 4 reactions and 8 genes.
The model file names no subsystems; reactions are grouped by the subsystem or pathway that their identifiers have in BiGG, VMH, KEGG or MetaCyc, so a group may be only a fragment of its pathway.

- Fumarate + Menaquinol 6 => Menaquinone 6 + Succinate in the cytosol. FRD5 (EC 1.3.99.1), encoded by k141_137_97.
- ATP + Bicarbonate + Pyruvate => ADP + H+ + Oxaloacetate + Phosphate in the cytosol. Pyruvate carboxylase (EC 6.4.1.1), encoded by k141_28_24 or k141_28_25.
- Dihydrolipoamide + Nicotinamide adenine dinucleotide => H+ + Lipoamide + Nicotinamide adenine dinucleotide - reduced in the cytosol. Pyruvate dehydrogenase (dihydrolipoamide dehydrogenase) reversible (EC 1.8.1.4), encoded by k141_105_185 or k141_146_202 or k141_152_88 or k141_77_271.
- 2-Oxoglutarate + H+ + Lipoamide <=> CO2 + S Succinyldihydrolipoamide in the cytosol. Oxoglutarate dehydrogenase (lipoamide) (EC 1.2.4.2), encoded by k141_48_194.

Genes: k141_48_194, k141_137_97, k141_28_24, k141_28_25, k141_105_185, k141_146_202, k141_152_88, k141_77_271

Subsystem: TCA cycle